2014_09_19_dead (marichards/methanococcus): Valine, leucine and isoleucine degradation
Organism: an organism or community that the file does not name
3 reactions and 1 gene.
The model file names no subsystems; reactions are grouped by the subsystem or pathway that their identifiers have in BiGG, VMH, KEGG or MetaCyc, so a group may be only a fragment of its pathway.

1. L-Leucine:2-oxoglutarate aminotransferase, EC 2.6.1.42, 2.6.1.6, 2.6.1.67
   2-Oxoglutarate + L-Leucine <-> L-Glutamate + 4MOP  (cytosol)
   Genes: mmp0132

2. L-Isoleucine:2-oxoglutarate aminotransferase, EC 2.6.1.42
   2-Oxoglutarate + L-Isoleucine <-> L-Glutamate + 3MOP  (cytosol)
   Genes: mmp0132

3. L-Valine:2-oxoglutarate aminotransferase, EC 2.6.1.42, 2.6.1.6
   2-Oxoglutarate + L-Valine <-> 3-Methyl-2-oxobutanoate + L-Glutamate  (cytosol)
   Genes: mmp0132